Arginine and proline metabolism in Saccharomyces cerevisiae S288C
Subsystem of The Consensus Genome-Scale Metabolic Model of Yeast (hongzhonglu/digital_cell_course), a genome-scale metabolic model of Saccharomyces cerevisiae S288C. It holds 21 reactions and 13 genes.

1. adenosylmethionine decarboxylase, EC 4.1.1.50
   H+ + S-adenosyl-L-methionine => carbon dioxide + S-adenosylmethioninamine  (cytoplasm)
   Genes: SPE2
   Evidence: PMID 3087344

2. spermidine synthase, EC 2.5.1.16
   putrescine + S-adenosylmethioninamine => 5'-S-methyl-5'-thioadenosine + H+ + spermidine  (cytoplasm)
   Genes: SPE3

3. deoxyhypusine synthase, cytosolic/mitochondrial, EC 2.5.1.46
   H2O [cytoplasm] + spermidine [cytoplasm] + ubiquinone-6 [mitochondrion] => 4-aminobutanal [cytoplasm] + trimethylenediamine [cytoplasm] + ubiquinol-6 [mitochondrion]
   Genes: DYS1

4. spermine synthase, EC 2.5.1.22
   S-adenosylmethioninamine + spermidine => 5'-S-methyl-5'-thioadenosine + H+ + spermine  (cytoplasm)
   Genes: SPE4

5. poylamine oxidase, EC 1.5.3.17
   H2O + oxygen + spermine => 3-aminopropanal + hydrogen peroxide + spermidine  (cytoplasm)
   Genes: FMS1
   Evidence: PMID 12670477

6. spermidine acetyltransferase
   acetyl-CoA + spermidine => coenzyme A + H+ + N(1)-acetylspermidine  (cytoplasm)

7. diamine transaminase
   acetyl-CoA + spermine => coenzyme A + H+ + N(1)-acetylspermine  (cytoplasm)
   Genes: PAA1

8. Aminobutyraldehyde dehydrogenase, EC 1.2.1.5
   4-aminobutanal + H2O + NAD => gamma-aminobutyrate + 2 H+ + NADH  (mitochondrion)
   Genes: ALD4

9. L-erythro-4-hydroxyglutamate:2-oxoglutarate aminotransferase, EC 2.6.1.1
   2-oxoglutarate + erythro-4-hydroxy-L-glutamic acid => 4-hydroxy-2-oxoglutarate + L-glutamate  (cytoplasm)
   Genes: AAT2

10. glutamate 5-kinase, EC 2.7.2.11
   ATP + L-glutamate => ADP + L-gamma-glutamyl phosphate  (cytoplasm)
   Genes: PRO1

11. glutamate-5-semialdehyde dehydrogenase, EC 1.2.1.41
   H+ + L-gamma-glutamyl phosphate + NADPH => L-glutamic 5-semialdehyde + NADP(+) + phosphate  (cytoplasm)
   Genes: PRO2

12. L-glutamate 5-semialdehyde dehydratase
   L-glutamic 5-semialdehyde <=> 1-pyrroline-5-carboxylate + H+ + H2O  (cytoplasm)

13. pyrroline-5-carboxylate reductase, EC 1.5.1.2
   1-pyrroline-5-carboxylate + 2 H+ + NADPH => L-proline + NADP(+)  (cytoplasm)
   Genes: PRO3

14. L-erythro-4-hydroxyglutamate:2-oxoglutarate aminotransferase, EC 2.6.1.1
   2-oxoglutarate + erythro-4-hydroxy-L-glutamic acid => 4-hydroxy-2-oxoglutarate + L-glutamate  (mitochondrion)
   Genes: AAT1

15. L-erythro-4-hydroxyglutamate:2-oxoglutarate aminotransferase, EC 2.6.1.1
   2-oxoglutarate + erythro-4-hydroxy-L-glutamic acid => 4-hydroxy-2-oxoglutarate + L-glutamate  (peroxisome)
   Genes: AAT2

16. ornithine decarboxylase, EC 4.1.1.17
   H+ + ornithine => carbon dioxide + putrescine  (cytoplasm)
   Genes: SPE1

17. L-1-pyrroline-3-hydroxy-5-carboxylate spontaneous conversion to L-4-hydroxyglutamate semialdehyde
   1-pyrroline-3-hydroxy-5-carboxylic acid + H+ + H2O => L-4-hydroxyglutamic semialdehyde  (mitochondrion)

18. R07420
   N-phosphocreatine => phosphate + creatinine  (cytoplasm)
   Note: added after the Biolog update (PR #149); seed:rxn05129;N-phosphocreatine_P Source

19. ATP:L-arginine Nomega-phosphotransferase, EC 2.7.3.3
   ADP + H+ + N(omega)-phospho-L-arginine <=> ATP + L-arginine  (cytoplasm)
   Note: added after the Biolog update (PR #149); rhea:22940;N(omega)-phospho-L-arginine_P Source

20. L-hydroxyproline reductase (NADP), EC 1.5.1.2
   1-pyrroline-3-hydroxy-5-carboxylic acid + 2 H+ + NADPH => NADP(+) + trans-4-hydroxy-L-proline  (cytoplasm)
   Genes: PRO3

21. trans-4-hydroxy-L-proline dehydrogenase, EC 1.5.1.2
   NAD + trans-4-hydroxy-L-proline <=> 1-pyrroline-3-hydroxy-5-carboxylic acid + 2 H+ + NADH  (cytoplasm)
   Genes: PRO3
   Note: New rxns from databases curation (PR #304)